One subsystem of AGORA2 Cutibacterium acnes TypeIA2 P acn31, a genome-scale metabolic model of Cutibacterium acnes TypeIA2 P acn31, version 2.01: 10 reactions and 21 genes.

- 3,4-Dihydroxymandelaldehyde + H+ + NADH ⇌ 3,4-Dihydroxyphenylethyleneglycol + NAD+ in the cytosol. 3, 4-Dihydroxyphenylethyleneglycol:NAD+ Oxidoreductase (EC 1.1.1.1), encoded by WP_002515577.1 or WP_002520084.1 or TIA2EST36_RS00130 or TIA2EST36_RS05325 or TIA2EST36_RS02710 or TIA2EST36_RS10045. Rhea 31150; KEGG R04880; MetaNetX MNXR94833.
- 2-Hydroxyhepta-2-4-dienedioate ⇌ 2-Oxohept-3-ene-1,7-dioate in the cytosol. 2-hydroxyhepta-2,4-diene-1,7-dioate isomerase (EC 4.1.1.68), encoded by WP_002516499.1. MetaNetX MNXR85184.
- L-Arogenate + NAD+ ⇌ CO2 + NADH + L-tyrosine in the cytosol. Arogenate dehydrogenase (NAD+) (EC 1.3.1.43), encoded by 1114969.3.1255_22.peg or 1114969.3.1256_22.peg. MetaNetX MNXR7251.
- L-Arogenate + NADP+ ⇌ CO2 + NADPH + L-tyrosine in the cytosol. Arogenate dehydrogenase (NADP+) (EC 1.3.1.78), encoded by TIA2EST36_RS05995. MetaNetX MNXR8606.
- 2-Oxoglutarate + L-tyrosine ⇌ 3-(4-hydroxyphenyl)pyruvate + L-glutamate in the cytosol. Tyrosine Transaminase (EC 2.6.1.1, 2.6.1.5, 2.6.1.57, 2.6.1.9), encoded by 1114969.3.1197_20.peg or 1114969.3.38_17.peg or 1114969.3.904_21.peg or 1114969.3.905_21.peg. KEGG R00734; MetaNetX MNXR105000.
- 2 3-(4-hydroxyphenyl)pyruvate + O2 → 2 4-hydroxyphenylacetate + 2 CO2 in the cytosol. 4-Hydroxyphenylpyruvate:oxygen oxidoreductase (decarboxylating), encoded by WP_002516994.1.
- Maleylpyruvate ⇌ 3-Fumarylpyruvate in the cytosol. 3-Maleylpyruvate cis-trans-isomerase, encoded by WP_074323604.1 or WP_002525657.1.
- NADP+ + Prephenate → 3-(4-hydroxyphenyl)pyruvate + CO2 + NADPH in the cytosol. PrephenateNADP+ oxidoreductase(decarboxylating) (EC 1.3.1.13), encoded by WP_002543823.1. MetaNetX MNXR4403.
- ATP + H+ + Protein tyrosine ⇌ Protein Tyrosine Phosphate + ADP in the cytosol. ATP:[protein]-L-tyrosine O-phosphotransferase (receptor-type), encoded by WP_002515030.1 or WP_007400874.1.
- S-Adenosyl-L-methionine + Tyramine → N-methyltyraminium + S-Adenosyl-L-homocysteine + H+ in the cytosol. Catechol O-Methyltransferase (EC 2.1.1.6), encoded by TIA2EST36_RS02155. MetaNetX MNXR7608.

Genes: WP_002515577.1, WP_002520084.1, TIA2EST36_RS00130, TIA2EST36_RS05325, TIA2EST36_RS02710, TIA2EST36_RS10045, WP_002516994.1, WP_002516499.1, 1114969.3.1255_22.peg, 1114969.3.1256_22.peg, TIA2EST36_RS05995, WP_074323604.1, WP_002525657.1, WP_002543823.1, WP_002515030.1, WP_007400874.1, TIA2EST36_RS02155, 1114969.3.1197_20.peg, 1114969.3.38_17.peg, 1114969.3.904_21.peg, 1114969.3.905_21.peg

Subsystem: Tyrosine metabolism